A KEGG organism pathway
Organism: Prochlorococcus marinus MIT 9215 (Prokaryotes > Bacteria > Cyanobacteriota > Prochlorococcus)
Derived from the reference map by orthology, which does not show that the pathway is active here.

Interactions and regulation (reference wiring, genes placed by orthology)
- Key: -> activation, -| inhibition, => induced expression, =| repressed expression, --- binding, -+- dissociation, ..> indirect effect, -/- lost interaction, ... state change.
- nifS -> thiF

Genes
- nifS (P9215_01881): NifS-like aminotransferase class-V [K04487; EC 2.8.1.7]
- nifS (P9215_10051): possible cysteine desulfurase (class-V aminotransferase family) [K04487; EC 2.8.1.7]
- trmU (P9215_15191): tRNA (5-methylaminomethyl-2-thiouridylate)-methyltransferase [K00566; EC 2.8.1.13]
- thiF (P9215_18411): molybdopterin biosynthesis protein [K21147; EC 2.7.7.80, 2.7.7.-, 2.8.1.11, 2.8.1.-]
- thiS (P9215_15001): DUF170 [K03154]

Name of this pathway: Sulfur relay system - Prochlorococcus marinus MIT 9215
KEGG pathway pmh04122
Class: Genetic Information Processing > Folding, sorting and degradation
